Lysine degradation in Acinetobacter baumannii strain 470.1867
Subsystem of iCN718 strain model 470.1867, a genome-scale metabolic model of Acinetobacter baumannii strain 470.1867. It holds 5 reactions and 4 genes.

- 2 Oxoadipate + Lipoamide C8H15NOS2 => S-Glutaryldihydrolipoamide + CO2 in the cytosol. OGDE1, encoded by ABAYE0780.
- S-Glutaryldihydrolipoamide + Coenzyme A <=> Dihydrolipoamide C8H17NOS2 + Glutaryl-CoA mitochondria in the cytosol. Glutaryl CoAdihydrolipoamide S succinyltransferase (EC 2.3.1.61), encoded by ABAYE0781.
- Glutaryl-CoA mitochondria <=> Crotonoyl-CoA + CO2 in the cytosol. GCDH, encoded by ABAYE3097.
- L-Lysine + Nicotinamide adenine dinucleotide phosphate - reduced + O2 <=> Nicotinamide adenine dinucleotide phosphate + Nhlys in the cytosol. ABSD, encoded by ABAYE1094.
- H2O + (S)-Methylmalonate semialdehyde + Nicotinamide adenine dinucleotide <=> 2 H+ + Methylmalonate + Nicotinamide adenine dinucleotide - reduced in the cytosol. ALDH_1, no gene assigned.

Genes: ABAYE0780, ABAYE0781, ABAYE3097, ABAYE1094